Fluorobenzoate degradation in Prochlorococcus marinus (strain MIT 9312)
Subsystem of Path2Models BMID000000140305, a genome-scale metabolic model of Prochlorococcus marinus (strain MIT 9312). It holds 2 reactions and 1 gene.
The model assigns no subsystems; reactions are grouped by the KEGG pathway of their KEGG reaction, so a group may be only a fragment of its pathway. Arrows are two-way because the pipeline did not curate directions.

reaction | equation | compartment | EC | gene rule | PMID
4-fluoromuconolactone lactonohydrolase | H2O + 4-Fluoromuconolactone <=> 2 H(+) + maleylacetate + fluoride | intracellular | 3.1.1.45 | PMT9312_1497 | -
5-fluoromuconolactone lactonohydrolase | H2O + 5-Fluoromuconolactone <=> 2 H(+) + maleylacetate + fluoride | intracellular | 3.1.1.45 | PMT9312_1497 | -